# Biosynthesis of secondary metabolites - Photobacterium gaetbulicola (part 1 of 3)
KEGG pathway pgb01110
Organism: Photobacterium gaetbulicola (Prokaryotes > Bacteria > other Gammaproteobacteria > Photobacterium)
Projected from a reference pathway through KEGG orthologs, so not all of it need apply to this organism.
Class: Pathway map

Heme biosynthesis, plants and bacteria, glutamate => heme (module M00121, complete in this genome):
1) L-Glutamate <=> L-Glutamyl-tRNA(Glu). tRNA(Glu) + L-Glutamate + ATP <=> L-Glutamyl-tRNA(Glu) + Diphosphate + AMP (R05578, EC 6.1.1.17). Catalysed by glutamyl-tRNA synthetase: H744_2c2945.
2) L-Glutamyl-tRNA(Glu) <=> (S)-4-Amino-5-oxopentanoate. L-Glutamyl-tRNA(Glu) + NADPH + H+ <=> (S)-4-Amino-5-oxopentanoate + tRNA(Glu) + NADP+ (R04109, EC 1.2.1.70). Catalysed by glutamyl-tRNA reductase: H744_2c1035.
3) (S)-4-Amino-5-oxopentanoate <=> 5-Aminolevulinate. 5-Aminolevulinate <=> (S)-4-Amino-5-oxopentanoate (R02272, EC 5.4.3.8). Catalysed by glutamate-1-semialdehyde 2,1-aminomutase: H744_2c3264.
4) 5-Aminolevulinate <=> Porphobilinogen. 2 5-Aminolevulinate <=> Porphobilinogen + 2 H2O (R00036, EC 4.2.1.24). Catalysed by porphobilinogen synthase: H744_2c0239.
5) Porphobilinogen <=> Hydroxymethylbilane. 4 Porphobilinogen + H2O <=> Hydroxymethylbilane + 4 Ammonia (R00084, EC 2.5.1.61). Catalysed by hydroxymethylbilane synthase: H744_2c0230.
6) Hydroxymethylbilane <=> Uroporphyrinogen III. Hydroxymethylbilane <=> Uroporphyrinogen III + H2O (R03165, EC 4.2.1.75). Catalysed by uroporphyrinogen-III synthase: H744_2c0231.
7) Uroporphyrinogen III <=> Coproporphyrinogen III. Uroporphyrinogen III <=> Coproporphyrinogen III + 4 CO2 (R03197, EC 4.1.1.37). Catalysed by uroporphyrinogen decarboxylase: H744_2c0138.
8) Coproporphyrinogen III <=> Protoporphyrinogen IX. Coproporphyrinogen III + Oxygen <=> Protoporphyrinogen IX + 2 CO2 + 2 H2O (R03220, EC 1.3.3.3). Catalysed by coproporphyrinogen III oxidase: H744_2c0267. Alternatively: Coproporphyrinogen III + 2 S-Adenosyl-L-methionine <=> Protoporphyrinogen IX + 2 CO2 + 2 L-Methionine + 2 5'-Deoxyadenosine (R06895, EC 1.3.98.3). Catalysed by oxygen-independent coproporphyrinogen III oxidase: H744_2c0202.
9) Protoporphyrinogen IX <=> Protoporphyrin. Protoporphyrinogen IX + 3 Quinone <=> Protoporphyrin + 3 Hydroquinone (R09489, EC 1.3.5.3). Catalysed by menaquinone-dependent protoporphyrinogen oxidase: H744_2c0338.
10) Protoporphyrin <=> Heme. Protoporphyrin + Fe2+ <=> Heme + 2 H+ (R00310, EC 4.98.1.1). Catalysed by protoporphyrin/coproporphyrin ferrochelatase: H744_2c1230.

Valine/isoleucine biosynthesis, pyruvate => valine / 2-oxobutanoate => isoleucine (module M00019, complete in this genome):
1) Pyruvate <=> (S)-2-Acetolactate. (S)-2-Acetolactate + CO2 <=> 2 Pyruvate (R00226, EC 2.2.1.6). Catalysed by acetolactate synthase I/II/III large subunit: H744_2c0289, H744_2c3350; acetolactate synthase I/III small subunit: H744_2c3349.
2) (S)-2-Acetolactate <=> 3-Hydroxy-3-methyl-2-oxobutanoic acid (R05071, EC 1.1.1.86). Catalysed by ketol-acid reductoisomerase: H744_2c0257.
3) 3-Hydroxy-3-methyl-2-oxobutanoic acid <=> (R)-2,3-Dihydroxy-3-methylbutanoate. (R)-2,3-Dihydroxy-3-methylbutanoate + NADP+ <=> 3-Hydroxy-3-methyl-2-oxobutanoic acid + NADPH + H+ (R04440, EC 1.1.1.86). Catalysed by ketol-acid reductoisomerase: H744_2c0257.
* Alternative to steps 2-3: (S)-2-Acetolactate => (R)-2,3-Dihydroxy-3-methylbutanoate. (R)-2,3-Dihydroxy-3-methylbutanoate + NADP+ <=> (S)-2-Acetolactate + NADPH + H+ (R04439, EC 1.1.1.86). Catalysed by ketol-acid reductoisomerase: H744_2c0257.
4) (R)-2,3-Dihydroxy-3-methylbutanoate <=> 3-Methyl-2-oxobutanoic acid. (R)-2,3-Dihydroxy-3-methylbutanoate <=> 3-Methyl-2-oxobutanoic acid + H2O (R04441, EC 4.2.1.9). Catalysed by dihydroxy-acid dehydratase: H744_2c0291.
5) 3-Methyl-2-oxobutanoic acid <=> L-Valine. L-Valine + 2-Oxoglutarate <=> 3-Methyl-2-oxobutanoic acid + L-Glutamate (R01214, EC 2.6.1.42). Catalysed by branched-chain amino acid aminotransferase: H744_2c0290.
6) New starting compound: 2-Oxobutanoate <=> (S)-2-Aceto-2-hydroxybutanoate. Pyruvate + 2-Oxobutanoate <=> (S)-2-Aceto-2-hydroxybutanoate + CO2 (R08648, EC 2.2.1.6). Catalysed by acetolactate synthase I/II/III large subunit: H744_2c0289, H744_2c3350; acetolactate synthase I/III small subunit: H744_2c3349.
7) (S)-2-Aceto-2-hydroxybutanoate <=> (R)-3-Hydroxy-3-methyl-2-oxopentanoate (R05069, EC 1.1.1.86). Catalysed by ketol-acid reductoisomerase: H744_2c0257.
8) (R)-3-Hydroxy-3-methyl-2-oxopentanoate <=> (R)-2,3-Dihydroxy-3-methylpentanoate. (R)-2,3-Dihydroxy-3-methylpentanoate + NADP+ <=> (R)-3-Hydroxy-3-methyl-2-oxopentanoate + NADPH + H+ (R05068, EC 1.1.1.86). Catalysed by ketol-acid reductoisomerase: H744_2c0257.
9) (R)-2,3-Dihydroxy-3-methylpentanoate <=> (S)-3-Methyl-2-oxopentanoic acid. (R)-2,3-Dihydroxy-3-methylpentanoate <=> (S)-3-Methyl-2-oxopentanoic acid + H2O (R05070, EC 4.2.1.9). Catalysed by dihydroxy-acid dehydratase: H744_2c0291.
10) (S)-3-Methyl-2-oxopentanoic acid <=> L-Isoleucine. L-Isoleucine + 2-Oxoglutarate <=> (S)-3-Methyl-2-oxopentanoic acid + L-Glutamate (R02199, EC 2.6.1.42). Catalysed by branched-chain amino acid aminotransferase: H744_2c0290.

Histidine biosynthesis, PRPP => histidine (module M00026, complete in this genome):
1) 5-Phospho-alpha-D-ribose 1-diphosphate <=> 1-(5-Phospho-D-ribosyl)-ATP. 1-(5-Phospho-D-ribosyl)-ATP + Diphosphate <=> ATP + 5-Phospho-alpha-D-ribose 1-diphosphate (R01071, EC 2.4.2.17). Catalysed by ATP phosphoribosyltransferase: H744_2c1295.
2) 1-(5-Phospho-D-ribosyl)-ATP <=> Phosphoribosyl-AMP. 1-(5-Phospho-D-ribosyl)-ATP + H2O <=> Phosphoribosyl-AMP + Diphosphate (R04035, EC 3.6.1.31). Catalysed by phosphoribosyl-AMP cyclohydrolase / phosphoribosyl-ATP pyrophosphohydrolase: H744_2c1288.
3) Phosphoribosyl-AMP <=> 5-(5-Phospho-D-ribosylaminoformimino)-1-(5-phosphoribosyl)-imidazole-4-carboxamide. Phosphoribosyl-AMP + H2O <=> 5-(5-Phospho-D-ribosylaminoformimino)-1-(5-phosphoribosyl)-imidazole-4-carboxamide (R04037, EC 3.5.4.19). Catalysed by phosphoribosyl-AMP cyclohydrolase / phosphoribosyl-ATP pyrophosphohydrolase: H744_2c1288.
4) 5-(5-Phospho-D-ribosylaminoformimino)-1-(5-phosphoribosyl)-imidazole-4-carboxamide <=> N-(5'-Phospho-D-1'-ribulosylformimino)-5-amino-1-(5''-phospho-D-ribosyl)-4-imidazolecarboxamide (R04640, EC 5.3.1.16). Catalysed by phosphoribosylformimino-5-aminoimidazole carboxamide ribotide isomerase: H744_2c1290.
5) N-(5'-Phospho-D-1'-ribulosylformimino)-5-amino-1-(5''-phospho-D-ribosyl)-4-imidazolecarboxamide <=> D-erythro-1-(Imidazol-4-yl)glycerol 3-phosphate. N-(5'-Phospho-D-1'-ribulosylformimino)-5-amino-1-(5''-phospho-D-ribosyl)-4-imidazolecarboxamide + L-Glutamine <=> D-erythro-1-(Imidazol-4-yl)glycerol 3-phosphate + 1-(5'-Phosphoribosyl)-5-amino-4-imidazolecarboxamide + L-Glutamate (R04558, EC 4.3.2.10). Catalysed by imidazole glycerol-phosphate synthase subunit HisF: H744_2c1289; imidazole glycerol-phosphate synthase subunit HisH: H744_2c1291.
6) D-erythro-1-(Imidazol-4-yl)glycerol 3-phosphate <=> 3-(Imidazol-4-yl)-2-oxopropyl phosphate. D-erythro-1-(Imidazol-4-yl)glycerol 3-phosphate <=> 3-(Imidazol-4-yl)-2-oxopropyl phosphate + H2O (R03457, EC 4.2.1.19). Catalysed by imidazoleglycerol-phosphate dehydratase / histidinol-phosphatase: H744_2c1292.
7) 3-(Imidazol-4-yl)-2-oxopropyl phosphate <=> L-Histidinol phosphate. L-Histidinol phosphate + 2-Oxoglutarate <=> 3-(Imidazol-4-yl)-2-oxopropyl phosphate + L-Glutamate (R03243, EC 2.6.1.9). Catalysed by histidinol-phosphate aminotransferase: H744_2c1293.
8) L-Histidinol phosphate <=> L-Histidinol. L-Histidinol phosphate + H2O <=> L-Histidinol + Orthophosphate (R03013, EC 3.1.3.15). Catalysed by imidazoleglycerol-phosphate dehydratase / histidinol-phosphatase: H744_2c1292; histidinol-phosphatase: H744_1c1091.
9) L-Histidinol <=> L-Histidinal. L-Histidinol + NAD+ <=> L-Histidinal + NADH + H+ (R03012, EC 1.1.1.23). Catalysed by histidinol dehydrogenase: H744_2c1294.
10) L-Histidinal <=> L-Histidine. L-Histidinal + H2O + NAD+ <=> L-Histidine + NADH + H+ (R01163, EC 1.1.1.23). Catalysed by histidinol dehydrogenase: H744_2c1294.

Riboflavin biosynthesis, plants and bacteria, GTP => riboflavin/FMN/FAD (module M00125, complete in this genome):
1) GTP <=> 2,5-Diamino-6-(5-phospho-D-ribosylamino)pyrimidin-4(3H)-one. GTP + 4 H2O <=> Formate + 2,5-Diamino-6-(5-phospho-D-ribosylamino)pyrimidin-4(3H)-one + 2 Orthophosphate (R00425, EC 3.5.4.25). Catalysed by GTP cyclohydrolase II: H744_1c1221, H744_2c2261; 3,4-dihydroxy 2-butanone 4-phosphate synthase / GTP cyclohydrolase II: H744_2c3032.
2) 2,5-Diamino-6-(5-phospho-D-ribosylamino)pyrimidin-4(3H)-one <=> 5-Amino-6-(5'-phosphoribosylamino)uracil. 2,5-Diamino-6-(5-phospho-D-ribosylamino)pyrimidin-4(3H)-one + H2O <=> 5-Amino-6-(5'-phosphoribosylamino)uracil + Ammonia (R03459, EC 3.5.4.26). Catalysed by diaminohydroxyphosphoribosylaminopyrimidine deaminase / 5-amino-6-(5-phosphoribosylamino)uracil reductase: H744_2c3034.
3) 5-Amino-6-(5'-phosphoribosylamino)uracil <=> 5-Amino-6-(5'-phospho-D-ribitylamino)uracil. 5-Amino-6-(5'-phospho-D-ribitylamino)uracil + NADP+ <=> 5-Amino-6-(5'-phosphoribosylamino)uracil + NADPH + H+ (R03458, EC 1.1.1.193). Catalysed by diaminohydroxyphosphoribosylaminopyrimidine deaminase / 5-amino-6-(5-phosphoribosylamino)uracil reductase: H744_2c3034.
4) 5-Amino-6-(5'-phospho-D-ribitylamino)uracil <=> 5-Amino-6-(1-D-ribitylamino)uracil. 5-Amino-6-(5'-phospho-D-ribitylamino)uracil + H2O <=> 5-Amino-6-(1-D-ribitylamino)uracil + Orthophosphate (R07280, EC 3.1.3.104). Catalysed by FMN hydrolase / 5-amino-6-(5-phospho-D-ribitylamino)uracil phosphatase: H744_2c0223.
5) New starting compound: D-Ribulose 5-phosphate <=> L-3,4-Dihydroxybutan-2-one 4-phosphate. D-Ribulose 5-phosphate <=> L-3,4-Dihydroxybutan-2-one 4-phosphate + Formate (R07281, EC 4.1.99.12). Catalysed by 3,4-dihydroxy 2-butanone 4-phosphate synthase: H744_1c0908; 3,4-dihydroxy 2-butanone 4-phosphate synthase / GTP cyclohydrolase II: H744_2c3032.
6) 5-Amino-6-(1-D-ribitylamino)uracil + L-3,4-Dihydroxybutan-2-one 4-phosphate <=> 6,7-Dimethyl-8-(D-ribityl)lumazine. 5-Amino-6-(1-D-ribitylamino)uracil + L-3,4-Dihydroxybutan-2-one 4-phosphate <=> 6,7-Dimethyl-8-(D-ribityl)lumazine + 2 H2O + Orthophosphate (R04457, EC 2.5.1.78). Catalysed by 6,7-dimethyl-8-ribityllumazine synthase: H744_2c3031.
7) 6,7-Dimethyl-8-(D-ribityl)lumazine <=> Riboflavin. 2 6,7-Dimethyl-8-(D-ribityl)lumazine <=> Riboflavin + 5-Amino-6-(1-D-ribitylamino)uracil (R00066, EC 2.5.1.9). Catalysed by riboflavin synthase: H744_2c1713, H744_2c3033.
8) Riboflavin <=> FMN. ATP + Riboflavin <=> ADP + FMN (R00549, EC 2.7.1.26). Catalysed by riboflavin kinase / FMN adenylyltransferase: H744_2c3202.
9) FMN <=> FAD. ATP + FMN <=> Diphosphate + FAD (R00161, EC 2.7.7.2). Catalysed by riboflavin kinase / FMN adenylyltransferase: H744_2c3202.

Menaquinone biosynthesis, chorismate (+ polyprenyl-PP) => menaquinol (module M00116, complete in this genome):
1) Chorismate <=> Isochorismate (R01717, EC 5.4.4.2). Catalysed by menaquinone-specific isochorismate synthase: H744_2c2766.
2) Isochorismate <=> 2-Succinyl-5-enolpyruvyl-6-hydroxy-3-cyclohexene-1-carboxylate. Isochorismate + 2-Oxoglutarate <=> 2-Succinyl-5-enolpyruvyl-6-hydroxy-3-cyclohexene-1-carboxylate + CO2 (R08165, EC 2.2.1.9). Catalysed by 2-succinyl-5-enolpyruvyl-6-hydroxy-3-cyclohexene-1-carboxylate synthase: H744_2c2765.
3) 2-Succinyl-5-enolpyruvyl-6-hydroxy-3-cyclohexene-1-carboxylate <=> (1R,6R)-6-Hydroxy-2-succinylcyclohexa-2,4-diene-1-carboxylate. 2-Succinyl-5-enolpyruvyl-6-hydroxy-3-cyclohexene-1-carboxylate <=> (1R,6R)-6-Hydroxy-2-succinylcyclohexa-2,4-diene-1-carboxylate + Pyruvate (R08166, EC 4.2.99.20). Catalysed by 2-succinyl-6-hydroxy-2,4-cyclohexadiene-1-carboxylate synthase: H744_2c2764.
4) (1R,6R)-6-Hydroxy-2-succinylcyclohexa-2,4-diene-1-carboxylate <=> 2-Succinylbenzoate. 2-Succinylbenzoate + H2O <=> (1R,6R)-6-Hydroxy-2-succinylcyclohexa-2,4-diene-1-carboxylate (R04031, EC 4.2.1.113). Catalysed by o-succinylbenzoate synthase: H744_2c2763.
5) 2-Succinylbenzoate <=> 2-Succinylbenzoyl-CoA. ATP + 2-Succinylbenzoate + CoA <=> AMP + Diphosphate + 2-Succinylbenzoyl-CoA (R04030, EC 6.2.1.26). Catalysed by o-succinylbenzoate---CoA ligase: H744_2c2762.
6) 2-Succinylbenzoyl-CoA <=> 1,4-Dihydroxy-2-naphthoyl-CoA. 2-Succinylbenzoyl-CoA <=> 1,4-Dihydroxy-2-naphthoyl-CoA + H2O (R07263, EC 4.1.3.36). Catalysed by naphthoate synthase: H744_2c2115.
7) 1,4-Dihydroxy-2-naphthoyl-CoA <=> 1,4-Dihydroxy-2-naphthoate. 1,4-Dihydroxy-2-naphthoyl-CoA + H2O <=> 1,4-Dihydroxy-2-naphthoate + CoA (R07262, EC 3.1.2.28). Catalysed by 1,4-dihydroxy-2-naphthoyl-CoA hydrolase: H744_1c1003.
8) 1,4-Dihydroxy-2-naphthoate + all-trans-Polyprenyl diphosphate <=> Demethylmenaquinol. all-trans-Polyprenyl diphosphate + 1,4-Dihydroxy-2-naphthoate <=> Demethylmenaquinol + Diphosphate + CO2 (R10757, EC 2.5.1.74). Catalysed by 1,4-dihydroxy-2-naphthoate polyprenyltransferase: H744_2c0511.
9) Demethylmenaquinol <=> Menaquinol. Demethylmenaquinol + S-Adenosyl-L-methionine <=> Menaquinol + S-Adenosyl-L-homocysteine (R09736, EC 2.1.1.163). Catalysed by demethylmenaquinone methyltransferase / 2-methoxy-6-polyprenyl-1,4-benzoquinol methylase: H744_2c0361.

Ubiquinone biosynthesis, prokaryotes, chorismate (+ polyprenyl-PP) => ubiquinol (module M00117, complete in this genome):
1) Chorismate <=> 4-Hydroxybenzoate. 4-Hydroxybenzoate + Pyruvate <=> Chorismate (R01302, EC 4.1.3.40). Catalysed by chorismate lyase: H744_2c0426.
2) 4-Hydroxybenzoate + all-trans-Polyprenyl diphosphate <=> 4-Hydroxy-3-polyprenylbenzoate. all-trans-Polyprenyl diphosphate + 4-Hydroxybenzoate <=> 4-Hydroxy-3-polyprenylbenzoate + Diphosphate (R05000, EC 2.5.1.39). Catalysed by 4-hydroxybenzoate polyprenyltransferase: H744_2c0427.
3) 4-Hydroxy-3-polyprenylbenzoate <=> 2-Polyprenylphenol. 2-Polyprenylphenol + CO2 <=> 4-Hydroxy-3-polyprenylbenzoate (R04985, EC 4.1.1.98). Catalysed by 4-hydroxy-3-polyprenylbenzoate decarboxylase: H744_2c0385; flavin prenyltransferase: H744_2c3390.
4) 2-Polyprenylphenol <=> 2-Polyprenyl-6-hydroxyphenol. 2-Polyprenylphenol + NADPH + H+ + Oxygen <=> 2-Polyprenyl-6-hydroxyphenol + NADP+ + H2O (R08768, EC 1.14.13.240). Catalysed by 2-polyprenylphenol 6-hydroxylase: H744_2c0799.
5) 2-Polyprenyl-6-hydroxyphenol <=> 2-Polyprenyl-6-methoxyphenol. 2-Polyprenyl-6-hydroxyphenol + S-Adenosyl-L-methionine <=> 2-Polyprenyl-6-methoxyphenol + S-Adenosyl-L-homocysteine (R08769, EC 2.1.1.222). Catalysed by 2-polyprenyl-6-hydroxyphenyl methylase / 3-demethylubiquinone-9 3-methyltransferase: H744_2c2689.
6) 2-Polyprenyl-6-methoxyphenol <=> 2-Methoxy-6-all-trans-polyprenyl-1,4-benzoquinol. 2-Polyprenyl-6-methoxyphenol + Oxygen <=> 2-Methoxy-6-all-trans-polyprenyl-1,4-benzoquinol + H2O (R12658, EC 1.14.13.-). Catalysed by 2-octaprenyl-6-methoxyphenol hydroxylase: H744_2c0798.
7) 2-Methoxy-6-all-trans-polyprenyl-1,4-benzoquinol <=> 5-Methoxy-2-methyl-3-(all-trans-polyprenyl)benzene-1,4-diol. S-Adenosyl-L-methionine + 2-Methoxy-6-all-trans-polyprenyl-1,4-benzoquinol <=> S-Adenosyl-L-homocysteine + 5-Methoxy-2-methyl-3-(all-trans-polyprenyl)benzene-1,4-diol (R09737, EC 2.1.1.201). Catalysed by demethylmenaquinone methyltransferase / 2-methoxy-6-polyprenyl-1,4-benzoquinol methylase: H744_2c0361.
8) 5-Methoxy-2-methyl-3-(all-trans-polyprenyl)benzene-1,4-diol <=> 3-Demethylubiquinol. 5-Methoxy-2-methyl-3-(all-trans-polyprenyl)benzene-1,4-diol + Reduced acceptor + Oxygen <=> 3-Demethylubiquinol + Acceptor + H2O (R12067, EC 1.14.99.60). Catalysed by 3-demethoxyubiquinol 3-hydroxylase: H744_2c1015.
9) 3-Demethylubiquinol <=> Ubiquinol. S-Adenosyl-L-methionine + 3-Demethylubiquinol <=> S-Adenosyl-L-homocysteine + Ubiquinol (R12657, EC 2.1.1.64). Catalysed by 2-polyprenyl-6-hydroxyphenyl methylase / 3-demethylubiquinone-9 3-methyltransferase: H744_2c2689.

C5 isoprenoid biosynthesis, non-mevalonate pathway (module M00096, complete in this genome):
1) D-Glyceraldehyde 3-phosphate + Pyruvate <=> 1-Deoxy-D-xylulose 5-phosphate. Pyruvate + D-Glyceraldehyde 3-phosphate <=> 1-Deoxy-D-xylulose 5-phosphate + CO2 (R05636, EC 2.2.1.7). Catalysed by 1-deoxy-D-xylulose-5-phosphate synthase: H744_2c3026.
2) 1-Deoxy-D-xylulose 5-phosphate <=> 2-C-Methyl-D-erythritol 4-phosphate. 2-C-Methyl-D-erythritol 4-phosphate + NADP+ <=> 1-Deoxy-D-xylulose 5-phosphate + NADPH + H+ (R05688, EC 1.1.1.267). Catalysed by 1-deoxy-D-xylulose-5-phosphate reductoisomerase: H744_2c0929.
3) 2-C-Methyl-D-erythritol 4-phosphate <=> 4-(Cytidine 5'-diphospho)-2-C-methyl-D-erythritol. 2-C-Methyl-D-erythritol 4-phosphate + CTP <=> 4-(Cytidine 5'-diphospho)-2-C-methyl-D-erythritol + Diphosphate (R05633, EC 2.7.7.60). Catalysed by 2-C-methyl-D-erythritol 4-phosphate cytidylyltransferase: H744_2c0828.
4) 4-(Cytidine 5'-diphospho)-2-C-methyl-D-erythritol <=> 2-Phospho-4-(cytidine 5'-diphospho)-2-C-methyl-D-erythritol. 4-(Cytidine 5'-diphospho)-2-C-methyl-D-erythritol + ATP <=> 2-Phospho-4-(cytidine 5'-diphospho)-2-C-methyl-D-erythritol + ADP (R05634, EC 2.7.1.148). Catalysed by 4-diphosphocytidyl-2-C-methyl-D-erythritol kinase: H744_2c1033.
5) 2-Phospho-4-(cytidine 5'-diphospho)-2-C-methyl-D-erythritol <=> 2-C-Methyl-D-erythritol 2,4-cyclodiphosphate. 2-Phospho-4-(cytidine 5'-diphospho)-2-C-methyl-D-erythritol <=> 2-C-Methyl-D-erythritol 2,4-cyclodiphosphate + CMP (R05637, EC 4.6.1.12). Catalysed by 2-C-methyl-D-erythritol 2,4-cyclodiphosphate synthase: H744_2c0829.
6) 2-C-Methyl-D-erythritol 2,4-cyclodiphosphate <=> 1-Hydroxy-2-methyl-2-butenyl 4-diphosphate. 2-C-Methyl-D-erythritol 2,4-cyclodiphosphate + 2 Reduced ferredoxin <=> 1-Hydroxy-2-methyl-2-butenyl 4-diphosphate + H2O + 2 Oxidized ferredoxin (R08689, EC 1.17.7.1). Catalysed by (E)-4-hydroxy-3-methylbut-2-enyl-diphosphate synthase: H744_2c3059. Alternatively: 1-Hydroxy-2-methyl-2-butenyl 4-diphosphate + H2O + Oxidized flavodoxin <=> 2-C-Methyl-D-erythritol 2,4-cyclodiphosphate + Reduced flavodoxin (R10859, EC 1.17.7.3). Catalysed by (E)-4-hydroxy-3-methylbut-2-enyl-diphosphate synthase: H744_2c3059.
7) 1-Hydroxy-2-methyl-2-butenyl 4-diphosphate <=> Isopentenyl diphosphate. 1-Hydroxy-2-methyl-2-butenyl 4-diphosphate + 2 Reduced ferredoxin + 2 H+ <=> Isopentenyl diphosphate + 2 Oxidized ferredoxin + H2O (R05884, EC 1.17.7.4). Catalysed by 4-hydroxy-3-methylbut-2-en-1-yl diphosphate reductase: H744_2c3198.
8) Isopentenyl diphosphate <=> Dimethylallyl diphosphate (R01123, EC 5.3.3.2). Catalysed by isopentenyl-diphosphate Delta-isomerase: H744_2c3317.

Siroheme biosynthesis, glutamyl-tRNA => siroheme (module M00846, complete in this genome):
1) L-Glutamyl-tRNA(Glu) <=> (S)-4-Amino-5-oxopentanoate. Reaction R04109 (H744_2c1035), as in step 2 of module M00121.
2) (S)-4-Amino-5-oxopentanoate <=> 5-Aminolevulinate. Reaction R02272 (H744_2c3264), as in step 3 of module M00121.
3) 5-Aminolevulinate <=> Porphobilinogen. Reaction R00036 (H744_2c0239), as in step 4 of module M00121.
4) Porphobilinogen <=> Hydroxymethylbilane. Reaction R00084 (H744_2c0230), as in step 5 of module M00121.
5) Hydroxymethylbilane <=> Uroporphyrinogen III. Reaction R03165 (H744_2c0231), as in step 6 of module M00121.
6) Uroporphyrinogen III <=> Precorrin 2. 2 S-Adenosyl-L-methionine + Uroporphyrinogen III <=> 2 S-Adenosyl-L-homocysteine + Precorrin 2 (R03194, EC 2.1.1.107). Catalysed by uroporphyrin-III C-methyltransferase / precorrin-2 dehydrogenase / sirohydrochlorin ferrochelatase: H744_2c0013; uroporphyrin-III C-methyltransferase: H744_2c1654, H744_2c2740; uroporphyrin-III C-methyltransferase: H744_2c0232.
7) Precorrin 2 <=> Sirohydrochlorin. Precorrin 2 + NAD+ <=> Sirohydrochlorin + NADH + H+ (R03947, EC 1.3.1.76). Catalysed by uroporphyrin-III C-methyltransferase / precorrin-2 dehydrogenase / sirohydrochlorin ferrochelatase: H744_2c0013; precorrin-2 dehydrogenase: H744_1c0851.
8) Sirohydrochlorin <=> Siroheme. Siroheme + 2 H+ <=> Fe2+ + Sirohydrochlorin (R02864, EC 4.99.1.4). Catalysed by uroporphyrin-III C-methyltransferase / precorrin-2 dehydrogenase / sirohydrochlorin ferrochelatase: H744_2c0013.

Ubiquinone biosynthesis, O2-independent, prokaryotes, chorismate (+ polyprenyl-PP) => ubiquinol (module M00989, complete in this genome):
1) Chorismate <=> 4-Hydroxybenzoate. Reaction R01302 (H744_2c0426), as in step 1 of module M00117.
2) 4-Hydroxybenzoate + all-trans-Polyprenyl diphosphate <=> 4-Hydroxy-3-polyprenylbenzoate. Reaction R05000 (H744_2c0427), as in step 2 of module M00117.
3) 4-Hydroxy-3-polyprenylbenzoate <=> 2-Polyprenylphenol. Reaction R04985 (H744_2c0385, H744_2c3390), as in step 3 of module M00117.
4) 2-Polyprenylphenol <=> 2-Polyprenyl-6-hydroxyphenol. 2-Polyprenylphenol + Prephenate + Acceptor <=> 2-Polyprenyl-6-hydroxyphenol + Phenylpyruvate + CO2 + Reduced acceptor (R13439, EC 1.97.1.15). Catalysed by 2-(all-trans-polyprenyl)phenol 6-hydroxylase (prephenate) UbiU: H744_2c3172; 2-(all-trans-polyprenyl)phenol 6-hydroxylase (prephenate) UbiV: H744_2c3173.
5) 2-Polyprenyl-6-hydroxyphenol <=> 2-Polyprenyl-6-methoxyphenol. Reaction R08769 (H744_2c2689), as in step 5 of module M00117.
6) 2-Polyprenyl-6-methoxyphenol <=> 2-Methoxy-6-all-trans-polyprenyl-1,4-benzoquinol. 2-Polyprenyl-6-methoxyphenol + Prephenate + Acceptor <=> 2-Methoxy-6-all-trans-polyprenyl-1,4-benzoquinol + Phenylpyruvate + CO2 + Reduced acceptor (R13440, EC 1.97.1.15). Catalysed by 2-(all-trans-polyprenyl)phenol 6-hydroxylase (prephenate) UbiU: H744_2c3172; 2-(all-trans-polyprenyl)phenol 6-hydroxylase (prephenate) UbiV: H744_2c3173.
7) 2-Methoxy-6-all-trans-polyprenyl-1,4-benzoquinol <=> 5-Methoxy-2-methyl-3-(all-trans-polyprenyl)benzene-1,4-diol. Reaction R09737 (H744_2c0361), as in step 7 of module M00117.
8) 5-Methoxy-2-methyl-3-(all-trans-polyprenyl)benzene-1,4-diol <=> 3-Demethylubiquinol. 5-Methoxy-2-methyl-3-(all-trans-polyprenyl)benzene-1,4-diol + Prephenate + Acceptor <=> 3-Demethylubiquinol + Phenylpyruvate + CO2 + Reduced acceptor (R13441, EC 1.97.1.15). Catalysed by 2-(all-trans-polyprenyl)phenol 6-hydroxylase (prephenate) UbiU: H744_2c3172; 2-(all-trans-polyprenyl)phenol 6-hydroxylase (prephenate) UbiV: H744_2c3173.
9) 3-Demethylubiquinol <=> Ubiquinol. Reaction R12657 (H744_2c2689), as in step 9 of module M00117.

Shikimate pathway, phosphoenolpyruvate + erythrose-4P => chorismate (module M00022, complete in this genome):
1) Phosphoenolpyruvate + D-Erythrose 4-phosphate <=> 2-Dehydro-3-deoxy-D-arabino-heptonate 7-phosphate. Phosphoenolpyruvate + D-Erythrose 4-phosphate + H2O <=> 2-Dehydro-3-deoxy-D-arabino-heptonate 7-phosphate + Orthophosphate (R01826, EC 2.5.1.54). Catalysed by 3-deoxy-7-phosphoheptulonate synthase: H744_1c0953, H744_2c0871, H744_2c1837; 3-deoxy-7-phosphoheptulonate synthase: H744_2c2711.
2) 2-Dehydro-3-deoxy-D-arabino-heptonate 7-phosphate <=> 3-Dehydroquinate. 2-Dehydro-3-deoxy-D-arabino-heptonate 7-phosphate <=> 3-Dehydroquinate + Orthophosphate (R03083, EC 4.2.3.4). Catalysed by 3-dehydroquinate synthase: H744_2c0539.
3) 3-Dehydroquinate <=> 3-Dehydroshikimate. 3-Dehydroquinate <=> 3-Dehydroshikimate + H2O (R03084, EC 4.2.1.10). Catalysed by 3-dehydroquinate dehydratase II: H744_2c0103.
4) 3-Dehydroshikimate <=> Shikimate. Shikimate + NADP+ <=> 3-Dehydroshikimate + NADPH + H+ (R02413, EC 1.1.1.25). Catalysed by shikimate dehydrogenase: H744_2c0266.
5) Shikimate <=> Shikimate 3-phosphate. ATP + Shikimate <=> ADP + Shikimate 3-phosphate (R02412, EC 2.7.1.71). Catalysed by shikimate kinase: H744_2c0538.
6) Shikimate 3-phosphate <=> 5-O-(1-Carboxyvinyl)-3-phosphoshikimate. Phosphoenolpyruvate + Shikimate 3-phosphate <=> Orthophosphate + 5-O-(1-Carboxyvinyl)-3-phosphoshikimate (R03460, EC 2.5.1.19). Catalysed by 3-phosphoshikimate 1-carboxyvinyltransferase: H744_2c2680.
7) 5-O-(1-Carboxyvinyl)-3-phosphoshikimate <=> Chorismate. 5-O-(1-Carboxyvinyl)-3-phosphoshikimate <=> Chorismate + Orthophosphate (R01714, EC 4.2.3.5). Catalysed by chorismate synthase: H744_2c1160.

Tryptophan biosynthesis, chorismate => tryptophan (module M00023, complete in this genome):
1) Chorismate <=> Anthranilate. Chorismate + Ammonia <=> Anthranilate + Pyruvate + H2O (R00985, EC 4.1.3.27). Catalysed by anthranilate synthase component I: H744_2c2712; anthranilate synthase component II: H744_2c2713. Alternatively: Chorismate + L-Glutamine <=> Anthranilate + Pyruvate + L-Glutamate (R00986, EC 4.1.3.27). Catalysed by anthranilate synthase component I: H744_2c2712; anthranilate synthase component II: H744_2c2713.
2) Anthranilate <=> N-(5-Phospho-D-ribosyl)anthranilate. N-(5-Phospho-D-ribosyl)anthranilate + Diphosphate <=> Anthranilate + 5-Phospho-alpha-D-ribose 1-diphosphate (R01073, EC 2.4.2.18). Catalysed by anthranilate phosphoribosyltransferase: H744_2c2714.
3) N-(5-Phospho-D-ribosyl)anthranilate <=> 1-(2-Carboxyphenylamino)-1-deoxy-D-ribulose 5-phosphate (R03509, EC 5.3.1.24). Catalysed by indole-3-glycerol phosphate synthase / phosphoribosylanthranilate isomerase: H744_2c2715.
4) 1-(2-Carboxyphenylamino)-1-deoxy-D-ribulose 5-phosphate <=> Indoleglycerol phosphate. 1-(2-Carboxyphenylamino)-1-deoxy-D-ribulose 5-phosphate <=> Indoleglycerol phosphate + CO2 + H2O (R03508, EC 4.1.1.48). Catalysed by indole-3-glycerol phosphate synthase / phosphoribosylanthranilate isomerase: H744_2c2715.
5) Indoleglycerol phosphate <=> L-Tryptophan. L-Serine + Indoleglycerol phosphate <=> L-Tryptophan + D-Glyceraldehyde 3-phosphate + H2O (R02722, EC 4.2.1.20). Catalysed by tryptophan synthase alpha chain: H744_2c2717; tryptophan synthase beta chain: H744_1c1382, H744_2c2716.

Glyoxylate cycle (module M00012, complete in this genome):
1) Acetyl-CoA + Oxaloacetate <=> Citrate. Citrate + CoA <=> Acetyl-CoA + H2O + Oxaloacetate (R00351, EC 2.3.3.1, 2.3.3.5). Catalysed by citrate synthase: H744_2c1252; 2-methylcitrate synthase: H744_1c1147, H744_2c2474.
2) Citrate <=> cis-Aconitate. Citrate <=> cis-Aconitate + H2O (R01325, EC 4.2.1.3). Catalysed by aconitate hydratase 2 / 2-methylisocitrate dehydratase: H744_2c0725.
3) cis-Aconitate <=> Isocitrate. Isocitrate <=> cis-Aconitate + H2O (R01900, EC 4.2.1.3). Catalysed by aconitate hydratase 2 / 2-methylisocitrate dehydratase: H744_2c0725.
4) Isocitrate <=> Glyoxylate. Isocitrate <=> Succinate + Glyoxylate (R00479, EC 4.1.3.1). Catalysed by isocitrate/methylisocitrate lyase: H744_2c3085.
5) Acetyl-CoA + Glyoxylate <=> (S)-Malate. (S)-Malate + CoA <=> Acetyl-CoA + H2O + Glyoxylate (R00472, EC 2.3.3.9). Catalysed by malate synthase: H744_2c3086.
6) (S)-Malate <=> Oxaloacetate. (S)-Malate + NAD+ <=> Oxaloacetate + NADH + H+ (R00342, EC 1.1.1.37). Catalysed by malate dehydrogenase: H744_2c3385.

Threonine biosynthesis, aspartate => homoserine => threonine (module M00018, complete in this genome):
1) L-Aspartate <=> 4-Phospho-L-aspartate. ATP + L-Aspartate <=> ADP + 4-Phospho-L-aspartate (R00480, EC 2.7.2.4). Catalysed by aspartate kinase: H744_2c0626, H744_2c0844; bifunctional aspartokinase / homoserine dehydrogenase 1: H744_2c3241; bifunctional aspartokinase / homoserine dehydrogenase 2: H744_2c0521.
